One subsystem of SRR9205582.asm1 (Gibbons-Lab/2021_microbiome_course_data), a genome-scale metabolic model of an organism or community that the file does not name: 142 reactions and 79 genes.
The model file names no subsystems; reactions are grouped by the subsystem or pathway that their identifiers have in BiGG, VMH, KEGG or MetaCyc, so a group may be only a fragment of its pathway.

- 2-Phosphoglycolate [extracellular space] + H+ [extracellular space] <=> 2-Phosphoglycolate [cytosol] + H+ [cytosol]. 2 Phosphoglycolate transport inout via proton symport, no gene assigned. MetaNetX MNXR94822.
- 4-Hydroxy-benzyl alcohol [extracellular space] <=> 4-Hydroxy-benzyl alcohol [cytosol]. MNXR68734, no gene assigned.
- Trans 4 Hydroxy L proline [extracellular space] <=> Trans 4 Hydroxy L proline [cytosol]. Trans-4-Hydroxy-L-proline transport (transport mechanism unknown - evidence from biolog data), no gene assigned.
- 5-Dehydro-D-gluconate [extracellular space] <=> 5-Dehydro-D-gluconate [cytosol]. 5-Dehydro-D-gluconate transport (transport mechanism unknown - evidence from biolog data), no gene assigned.
- 5-Methylthio-D-ribose [extracellular space] + H+ [extracellular space] => 5-Methylthio-D-ribose [cytosol] + H+ [cytosol]. 5 Methylthio D ribose transport inout via proton symport, no gene assigned. MetaNetX MNXR95090.
- Acetoacetate [extracellular space] <=> Acetoacetate [cytosol]. Acetoacetate transport (transport mechanism unknown - evidence from biolog data), no gene assigned.
- N-Acetyl-D-glucosamine [extracellular space] + Phosphoenolpyruvate [cytosol] => N-Acetyl-D-glucosamine 6-phosphate [cytosol] + Pyruvate [cytosol]. N-Acetyl-D-glucosamine transport via PEP:Pyr PTS, encoded by k141_985_24. MetaNetX MNXR95253.
- D-Galactose [extracellular space] + Phosphoenolpyruvate [cytosol] <=> D-Galactose 6-phosphate [cytosol] + Pyruvate [cytosol]. Galactose transport via PTS, encoded by k141_985_24.
- L-Alanine [extracellular space] + ATP [cytosol] + H2O [cytosol] => ADP [cytosol] + L-Alanine [cytosol] + H+ [cytosol] + Phosphate [cytosol]. L-alanine transport via ABC system, encoded by k141_1448_26 or k141_1558_278 or k141_1558_279 or k141_619_103 or k141_814_106. MetaNetX MNXR95703.
- Arbutin 6-phosphate [extracellular space] <=> Arbutin 6-phosphate [cytosol]. ARBT6Pt, no gene assigned.
- Arbutin [extracellular space] + Phosphoenolpyruvate [cytosol] => Arbutin 6-phosphate [cytosol] + Pyruvate [cytosol]. Arbutin transport via PEPPyr PTS, encoded by k141_985_24. Rhea 34943, 34944; MetaNetX MNXR95932.
- L-Arabinose [extracellular space] + H+ [extracellular space] => L-Arabinose [cytosol] + H+ [cytosol]. L-arabinose transport via proton symport, encoded by k141_814_176. MetaNetX MNXR95936.
- L-Ascorbate [extracellular space] + Phosphoenolpyruvate [cytosol] => L-ascorbate-6-phosphate [cytosol] + Pyruvate [cytosol]. L-ascorbate transport via PEP:Pyr PTS, encoded by k141_985_24.
- L-Aspartate [extracellular space] + ATP [cytosol] + H2O [cytosol] => ADP [cytosol] + L-Aspartate [cytosol] + H+ [cytosol] + Phosphate [cytosol]. L-aspartate transport via ABC system (EC 3.6.3.21), encoded by k141_1448_26 or k141_1558_278 or k141_1558_279 or k141_814_106 or (k141_1558_278 and k141_1558_279). Rhea 29039, 29040; MetaNetX MNXR96103.
- ATP [cytosol] + Biotin [extracellular space] + H2O [cytosol] => ADP [cytosol] + Biotin [cytosol] + H+ [cytosol] + Phosphate [cytosol]. Biotin ABC transporter, encoded by k141_381_59 and k141_814_106.
- ATP [cytosol] + Calcium [cytosol] + H2O [cytosol] => ADP [cytosol] + Calcium [extracellular space] + H+ [cytosol] + Phosphate [cytosol]. Calcium efflux  via ABC system (EC 3.6.3.8), encoded by k141_1485_39. Rhea 18105, 18106; MetaNetX MNXR96435.
- 2 Ferrocytochrome c C42H53FeN8O6S2 [cytosol] + Hydrogen peroxide [periplasm] => 2 Ferricytochrome c C42H52FeN8O6S2 [cytosol] + 2 H2O [periplasm]. Cytochrome c peroxidase, encoded by k141_1068_54.
- ATP [cytosol] + Cadmium [cytosol] + H2O [cytosol] => ADP [cytosol] + Cadmium [extracellular space] + H+ [cytosol] + Phosphate [cytosol]. Cadmium transport out via ABC system (EC 3.6.3.3, 3.6.3.46), encoded by k141_1068_58 or k141_707_61. Rhea 12132, 12133; MetaNetX MNXR96495.
- ATP [cytosol] + Cellobiose [extracellular space] + H2O [cytosol] => ADP [cytosol] + Cellobiose [cytosol] + H+ [cytosol] + Phosphate [cytosol]. Cellobiose transport via ATP transporter, encoded by k141_1558_38. MetaNetX MNXR96587.
- ATP [cytosol] + Choline [extracellular space] + H2O [cytosol] => ADP [cytosol] + Choline [cytosol] + H+ [cytosol] + Phosphate [cytosol]. Choline transport via ABC system, encoded by k141_107_1 or (k141_107_1 and k141_1701_81) or (k141_107_1 and k141_619_103). Rhea 38715, 38716; MetaNetX MNXR96691.
- ATP [cytosol] + Choline sulfate [extracellular space] + H2O [cytosol] => ADP [cytosol] + Choline sulfate [cytosol] + H+ [cytosol] + Phosphate [cytosol]. Choline sulfate transport in via ABC system, encoded by k141_107_1 and k141_1701_81. MetaNetX MNXR96706.
- Coenzyme A [extracellular space] <=> Coenzyme A [cytosol]. COAt, no gene assigned. MetaNetX MNXR96815.
- ATP [cytosol] + L-Carnitine [extracellular space] + H2O [cytosol] => ADP [cytosol] + L-Carnitine [cytosol] + H+ [cytosol] + Phosphate [cytosol]. L-carnitine transport via ABC system, encoded by k141_107_1 and k141_1701_81. Rhea 38719, 38720; MetaNetX MNXR96905.
- ATP [cytosol] + L-Cysteine [extracellular space] + H2O [cytosol] => ADP [cytosol] + L-Cysteine [cytosol] + H+ [cytosol] + Phosphate [cytosol]. L-cysteine transport via ABC system (EC 3.6.3.21), encoded by k141_1448_26 or k141_1558_278 or k141_1558_279 or k141_814_106 or (k141_1558_278 and k141_1657_116). Rhea 29783, 29784; MetaNetX MNXR97025.
- Chloride [extracellular space] <=> Chloride [cytosol]. Major Facilitator(MFS) TCDB:2.A.1.14.6, encoded by k141_707_260 or k141_814_227. Rhea 29823, 29824; MetaNetX MNXR96797.
- D-Alanine [extracellular space] + H+ [extracellular space] => D-Alanine [cytosol] + H+ [cytosol]. D-alanine transport via proton symport, encoded by k141_1657_5. Rhea 28903, 28904; MetaNetX MNXR97135.
- Dodecanoate (n-C12:0) [periplasm] + H+ [periplasm] => Dodecanoate (n-C12:0) [cytosol] + H+ [cytosol]. Dodecanoate transport via proton symport, no gene assigned. MetaNetX MNXR97210.
- Ala L asp L [extracellular space] + ATP [cytosol] + H2O [cytosol] => ADP [cytosol] + Ala L asp L [cytosol] + H+ [cytosol] + Phosphate [cytosol]. Dipeptide transport via ABC system  ala asp, encoded by k141_1558_125 or (k141_1657_160 and k141_1657_161 and k141_1657_162 and k141_814_262). Rhea 37263, 37264; MetaNetX MNXR97467.
- ATP [cytosol] + Gly glu L [extracellular space] + H2O [cytosol] => ADP [cytosol] + Gly glu L [cytosol] + H+ [cytosol] + Phosphate [cytosol]. Dipeptide transport via ABC system  gly glu, encoded by k141_1558_125 or (k141_1657_160 and k141_1657_161 and k141_1657_162 and k141_814_262). MetaNetX MNXR97468.
- ATP [cytosol] + H2O [cytosol] + Met L ala L C8H16N2O3S [extracellular space] => ADP [cytosol] + H+ [cytosol] + Met L ala L C8H16N2O3S [cytosol] + Phosphate [cytosol]. Dipeptide transport via ABC system  met ala, encoded by k141_1558_125 or (k141_1657_160 and k141_1657_161 and k141_1657_162 and k141_814_262). MetaNetX MNXR97470.
- ATP [cytosol] + Gly asp L [extracellular space] + H2O [cytosol] => ADP [cytosol] + Gly asp L [cytosol] + H+ [cytosol] + Phosphate [cytosol]. Dipeptide transport via ABC system  gly asp, encoded by k141_1558_125 or (k141_1657_160 and k141_1657_161 and k141_1657_162 and k141_814_262). MetaNetX MNXR142734.
- ATP [cytosol] + Gly pro L C7H12N2O3 [extracellular space] + H2O [cytosol] => ADP [cytosol] + Gly pro L C7H12N2O3 [cytosol] + H+ [cytosol] + Phosphate [cytosol]. Dipeptide transport via ABC system  gly pro L, encoded by k141_1558_125 or (k141_1657_160 and k141_1657_161 and k141_1657_162 and k141_814_262). MetaNetX MNXR97472.
- ATP [cytosol] + Cys Gly [extracellular space] + H2O [cytosol] => ADP [cytosol] + Cys Gly [cytosol] + H+ [cytosol] + Phosphate [cytosol]. Dipeptide transport via ABC system  cgly, encoded by k141_1558_125 or (k141_1657_160 and k141_1657_161 and k141_1657_162 and k141_814_262). MetaNetX MNXR96656.
- Ala L glu L [extracellular space] + ATP [cytosol] + H2O [cytosol] => ADP [cytosol] + Ala L glu L [cytosol] + H+ [cytosol] + Phosphate [cytosol]. Dipeptide transport via ABC system  ala glu, encoded by k141_1558_125 or (k141_1657_160 and k141_1657_161 and k141_1657_162 and k141_814_262). MetaNetX MNXR97474.
- ATP [cytosol] + Gly asn L [extracellular space] + H2O [cytosol] => ADP [cytosol] + Gly asn L [cytosol] + H+ [cytosol] + Phosphate [cytosol]. Dipeptide transport via ABC system  gly asn, encoded by k141_1558_125 or (k141_1657_160 and k141_1657_161 and k141_1657_162 and k141_814_262). MetaNetX MNXR97479.
- 5'-deoxyribose [cytosol] => 5'-deoxyribose [extracellular space]. 5-Deoxy-D-ribose transport by diffusion, no gene assigned.
- H+ [extracellular space] + D-Serine [extracellular space] => H+ [cytosol] + D-Serine [cytosol]. D-serine transport via proton symport, encoded by k141_1657_5. MetaNetX MNXR97798.
- 1-deoxy-D-xylulose [extracellular space] <=> 1-deoxy-D-xylulose [periplasm]. 1-deoxy-d-xyluose transport, no gene assigned. Rhea 28446, 28447; MetaNetX MNXR97833.
- ATP [cytosol] + Fe2+ [extracellular space] + H2O [cytosol] => ADP [cytosol] + Fe2+ [cytosol] + H+ [cytosol] + Phosphate [cytosol]. Iron (II) transport via ABC system, encoded by k141_1068_51 or k141_707_144 or k141_707_145 or k141_707_146 or k141_707_147 or (k141_1068_51 and k141_1068_52) or (k141_707_145 and k141_707_147). MetaNetX MNXR99504.
- ATP [cytosol] + Iron (Fe3+) [extracellular space] + H2O [cytosol] => ADP [cytosol] + Iron (Fe3+) [cytosol] + H+ [cytosol] + Phosphate [cytosol]. Iron (III) transport via ABC system (EC 3.6.3.30), encoded by k141_126_18 or k141_1657_27 or k141_1701_40 or k141_381_38 or k141_381_59. Rhea 12332, 12333; MetaNetX MNXR99525.
- ATP [cytosol] + 2 Citrate [extracellular space] + Iron (Fe3+) [extracellular space] + H2O [cytosol] => ADP [cytosol] + 2 Citrate [cytosol] + Iron (Fe3+) [cytosol] + H+ [cytosol] + Phosphate [cytosol]. Iron  III  dicitrate transport via ABC system, encoded by k141_1017_2 or k141_381_38. MetaNetX MNXR99538.
- D-Fructose [extracellular space] + Phosphoenolpyruvate [cytosol] => D-Fructose 1-phosphate [cytosol] + Pyruvate [cytosol]. D-fructose transport via PEP:Pyr PTS, encoded by k141_707_259 or k141_985_24. MetaNetX MNXR99661.
- L-Fucose [extracellular space] <=> L-Fucose [cytosol]. L-Fucose transport (transport mechanism unknown - evidence from biolog data), no gene assigned.
- ATP [cytosol] + Galactomannan(n=4 repeat units mannose, alpha-1,4 man) [extracellular space] + H2O [cytosol] => ADP [cytosol] + Galactomannan(n=4 repeat units mannose, alpha-1,4 man) [cytosol] + H+ [cytosol] + Phosphate [cytosol]. Galactomannan transport via ABC system, encoded by k141_1657_162 and k141_707_71 and k141_814_262. MetaNetX MNXR99989.
- ATP [cytosol] + Galactomannan(n=6 repeat units mannose, alpha-1,4 man) [extracellular space] + H2O [cytosol] => ADP [cytosol] + Galactomannan(n=6 repeat units mannose, alpha-1,4 man) [cytosol] + H+ [cytosol] + Phosphate [cytosol]. Galactomannan transport via ABC system, encoded by k141_1657_162 and k141_707_71 and k141_814_262. MetaNetX MNXR99994.
- Galactitol [extracellular space] + Phosphoenolpyruvate [cytosol] => Galactitol 1-phosphate [cytosol] + Pyruvate [cytosol]. Galactitol transport via PEP:Pyr PTS, encoded by k141_985_24. MetaNetX MNXR100018.
- D-Galactose [extracellular space] + H+ [extracellular space] => D-Galactose [cytosol] + H+ [cytosol]. D galactose transport in via proton symport, encoded by k141_814_176. Rhea 29019, 29020; MetaNetX MNXR100026.
- D-Glucosamine [extracellular space] + Phosphoenolpyruvate [cytosol] => D-Glucosamine 6-phosphate [cytosol] + Pyruvate [cytosol]. D-glucosamine transport via PEP:Pyr PTS, encoded by k141_985_24. MetaNetX MNXR100034.
- D-Glucuronate [extracellular space] + H+ [extracellular space] => D-Glucuronate [cytosol] + H+ [cytosol]. D-glucuronate transport via proton symport, reversible, encoded by k141_505_1. Rhea 28955, 28956; MetaNetX MNXR100234.
- D-Glucose [extracellular space] + Phosphoenolpyruvate [cytosol] => D-Glucose 6-phosphate [cytosol] + Pyruvate [cytosol]. D-glucose transport via PEP:Pyr PTS, encoded by k141_985_24. MetaNetX MNXR100237.
- ATP [cytosol] + L-Glutamine [extracellular space] + H2O [cytosol] => ADP [cytosol] + L-Glutamine [cytosol] + H+ [cytosol] + Phosphate [cytosol]. L-glutamine transport via ABC system (EC 3.6.3.21), encoded by k141_1448_26 or k141_1558_278 or k141_1558_279 or k141_814_106 or k141_814_192 or (k141_1558_278 and k141_1558_279) or (k141_1558_278 and k141_381_27). Rhea 29895, 29896; MetaNetX MNXR100258.
- ATP [cytosol] + L-Glutamate [extracellular space] + H2O [cytosol] => ADP [cytosol] + L-Glutamate [cytosol] + H+ [cytosol] + Phosphate [cytosol]. L-glutamate transport via ABC system (EC 3.6.3.21), encoded by k141_1448_26 or k141_1558_278 or k141_1558_279 or k141_814_106 or (k141_1558_278 and k141_1558_279). Rhea 29035, 29036; MetaNetX MNXR100299.
- ATP [cytosol] + Glycine betaine [extracellular space] + H2O [cytosol] => ADP [cytosol] + Glycine betaine [cytosol] + H+ [cytosol] + Phosphate [cytosol]. Glycine betaine transport via ABC system, encoded by k141_1017_2 or k141_107_1 or k141_1657_178 or (k141_107_1 and k141_1701_81) or (k141_107_1 and k141_619_103). Rhea 32783, 32784; MetaNetX MNXR100314.
- ATP [cytosol] + Glycine [periplasm] + H2O [cytosol] => ADP [cytosol] + Glycine [cytosol] + H+ [cytosol] + Phosphate [cytosol]. Glycine transport via ABC system, encoded by k141_1558_279 or k141_619_103. MetaNetX MNXR100367.
- ATP [cytosol] + Reduced glutathione [extracellular space] + H2O [cytosol] => ADP [cytosol] + Reduced glutathione [cytosol] + H+ [cytosol] + Phosphate [cytosol]. Glutathione transport, encoded by k141_1657_160 or (k141_1558_278 and k141_1558_279) or (k141_1558_278 and k141_1657_116) or (k141_707_75 and k141_814_262).
- Hydrogen sulfide [cytosol] <=> Hydrogen sulfide [extracellular space]. H2s transport (diffusion), spontaneous (no gene). MetaNetX MNXR100494.
- H+ [periplasm] + Hexadecanoate (n-C16:0) [periplasm] => H+ [cytosol] + Hexadecanoate (n-C16:0) [cytosol]. Hexadecanoate transport via proton symport, no gene assigned. MetaNetX MNXR100583.
- ATP [cytosol] + H2O [cytosol] + Protoheme [extracellular space] => ADP [cytosol] + H+ [cytosol] + Protoheme [cytosol] + Phosphate [cytosol]. Heme transport via ABC system (EC 3.6.3.41), encoded by k141_137_1 or k141_707_147. Rhea 19261, 19262; MetaNetX MNXR100597.
- ATP [cytosol] + H2O [cytosol] + L-Histidine [extracellular space] => ADP [cytosol] + H+ [cytosol] + L-Histidine [cytosol] + Phosphate [cytosol]. L-histidine transport via ABC system (EC 3.6.3.21), encoded by k141_1448_26 or k141_1558_278 or k141_1558_279 or k141_814_106. Rhea 29891, 29892; MetaNetX MNXR100644.
- 4-Amino-5-hydroxymethyl-2-methylpyrimidine [extracellular space] + ATP [cytosol] + H2O [cytosol] => 4-Amino-5-hydroxymethyl-2-methylpyrimidine [cytosol] + ADP [cytosol] + H+ [cytosol] + Phosphate [cytosol]. Hydroxymethl pyrimidine phosphate ABC transport, encoded by k141_381_59.
- Sodium [extracellular space] + Succinate [extracellular space] => Sodium [cytosol] + Succinate [cytosol]. Na+/succinate symporter, encoded by k141_1485_42.
- 4-Hydroxyphenylacetate [extracellular space] + H+ [extracellular space] => 4-Hydroxyphenylacetate [cytosol] + H+ [cytosol]. Ydroxyphenylacetate transport in via proton symporter, no gene assigned. MetaNetX MNXR95020.
- ATP [cytosol] + H2O [cytosol] + L-Isoleucine [extracellular space] => ADP [cytosol] + H+ [cytosol] + L-Isoleucine [cytosol] + Phosphate [cytosol]. L-isoleucine transport via ABC system, encoded by k141_1448_26 or k141_1558_278 or k141_1558_279 or k141_619_103 or k141_814_106. Rhea 29819, 29820; MetaNetX MNXR100821.
- Myo-Inositol [extracellular space] <=> Myo-Inositol [cytosol]. Myo-Inositol transport (transport mechanism unknown - evidence from biolog data), no gene assigned.
- ATP [cytosol] + H2O [cytosol] + Myo-Inositol [extracellular space] => ADP [cytosol] + H+ [cytosol] + Myo-Inositol [cytosol] + Phosphate [cytosol]. Inositol transport in via ABC transport, encoded by k141_126_18. MetaNetX MNXR100846.
- H+ [extracellular space] + Myo-Inositol [extracellular space] => H+ [cytosol] + Myo-Inositol [cytosol]. Inositol transport in via proton symport, encoded by k141_767_2. MetaNetX MNXR100841.
- L-Cysteate [extracellular space] + ATP [cytosol] + H2O [cytosol] => L-Cysteate [cytosol] + ADP [cytosol] + H+ [cytosol] + Phosphate [cytosol]. Cysteate transport via ABC system, encoded by k141_814_187. MetaNetX MNXR101033.
- ATP [cytosol] + H2O [cytosol] + L-Leucine [extracellular space] => ADP [cytosol] + H+ [cytosol] + L-Leucine [cytosol] + Phosphate [cytosol]. L-leucine transport via ABC system, encoded by k141_1448_26 or k141_1558_278 or k141_1558_279 or k141_619_103 or k141_814_106. Rhea 29807, 29808; MetaNetX MNXR101054.
- L-Lyxose [extracellular space] <=> L-Lyxose [cytosol]. L-Lyxose transport (transport mechanism unknown - evidence from biolog data), no gene assigned.
- Maltose [extracellular space] + Phosphoenolpyruvate [cytosol] => Maltose 6'-phosphate [cytosol] + Pyruvate [cytosol]. Maltose transport via PEP:Pyr PTS, encoded by k141_985_24. MetaNetX MNXR101363.
- D-Malate [extracellular space] <=> D-Malate [cytosol]. D-Malate transport (transport mechanism unknown - evidence from biolog data), no gene assigned.
- 2 H+ [extracellular space] + L-Lactate [cytosol] + L-Malate [extracellular space] + Sodium [cytosol] => 2 H+ [cytosol] + L-Lactate [extracellular space] + L-Malate [cytosol] + Sodium [extracellular space]. Malate HNa lactate antiporter, encoded by k141_1095_38. MetaNetX MNXR101369.
- L-Malate [extracellular space] + Sodium [extracellular space] => L-Malate [cytosol] + Sodium [cytosol]. Namalate symporter, encoded by k141_1485_42. MetaNetX MNXR101368.
- D-Mannose [extracellular space] + Phosphoenolpyruvate [cytosol] => D-Mannose 6-phosphate [cytosol] + Pyruvate [cytosol]. D-mannose transport via PEP:Pyr PTS, encoded by k141_985_24. MetaNetX MNXR101401.
- Melibiose [extracellular space] <=> Melibiose [cytosol]. Melibiose transport (transport mechanism unknown - evidence from biolog data), no gene assigned.
- ATP [cytosol] + H2O [cytosol] + L methionine R oxide [extracellular space] => ADP [cytosol] + H+ [cytosol] + L methionine R oxide [cytosol] + Phosphate [cytosol]. L methionine R oxide transport via ABC system, encoded by k141_1657_178 or (k141_1558_278 and k141_1657_178). MetaNetX MNXR101487.
- ATP [cytosol] + H2O [cytosol] + L Methionine S oxide [extracellular space] => ADP [cytosol] + H+ [cytosol] + L Methionine S oxide [cytosol] + Phosphate [cytosol]. L methionine S oxide transport via ABC system, encoded by k141_1657_178 or (k141_1558_278 and k141_1657_178). MetaNetX MNXR101482.
- ATP [cytosol] + H2O [cytosol] + L-Methionine [extracellular space] => ADP [cytosol] + H+ [cytosol] + L-Methionine [cytosol] + Phosphate [cytosol]. L-methionine transport via ABC system, encoded by k141_1448_26 or k141_1558_278 or k141_1558_279 or k141_1657_116 or k141_1657_178 or k141_814_106 or (k141_1558_278 and k141_1657_178). Rhea 29779, 29780; MetaNetX MNXR101489.
- Fumarate [extracellular space] + Sodium [extracellular space] => Fumarate [cytosol] + Sodium [cytosol]. Na+/fumarate symporter, encoded by k141_1485_42.
- Magnesium [cytosol] <=> Magnesium [extracellular space]. Magnesium transport in/out via permease (no H+), encoded by k141_381_65 or k141_581_1 or k141_619_138 or k141_921_2. Rhea 29827, 29828; MetaNetX MNXR101507.
- D-Mannitol [extracellular space] + Phosphoenolpyruvate [cytosol] => D-Mannitol 1-phosphate [cytosol] + Pyruvate [cytosol]. Mannitol transport via PEP:Pyr PTS, encoded by k141_985_24. MetaNetX MNXR101677.
- ATP [cytosol] + H2O [cytosol] + Manganese [extracellular space] => ADP [cytosol] + H+ [cytosol] + Manganese [cytosol] + Phosphate [cytosol]. Manganese transport via ABC system (EC 3.6.3.35), encoded by k141_1114_28 or k141_1657_27 or (k141_1657_27 and k141_1657_28). Rhea 17365, 17366; MetaNetX MNXR101680.
- ATP [cytosol] + H2O [cytosol] + Methanesulfonate [extracellular space] => ADP [cytosol] + H+ [cytosol] + Methanesulfonate [cytosol] + Phosphate [cytosol]. Methanesulfonate transport via ABC system, encoded by k141_814_187. MetaNetX MNXR101741.
- Potassium [periplasm] + Sodium [periplasm] => Potassium [cytosol] + Sodium [cytosol]. Potassium/sodium symport system (periplasm), encoded by k141_619_236.
- Potassium [extracellular space] <=> Potassium [cytosol]. Potassium transport via uniport (facilitated diffusion), encoded by k141_1485_56. Rhea 29463, 29464; MetaNetX MNXR100950.
- Potassium [cytosol] + Sodium [extracellular space] => Potassium [extracellular space] + Sodium [cytosol]. NAKtr, encoded by k141_619_139. MetaNetX MNXR101907.
- ATP [cytosol] + H2O [cytosol] + Potassium [extracellular space] => ADP [cytosol] + H+ [cytosol] + Potassium [cytosol] + Phosphate [cytosol]. Potassium ABC transporter (EC 3.6.3.10, 3.6.3.12), encoded by k141_381_8 or k141_381_9 or (k141_381_10 and k141_381_8 and k141_381_9) or (k141_381_10 and k141_619_259 and k141_619_260). Rhea 16777, 16778; MetaNetX MNXR100657.
- 2 H+ [extracellular space] + Sodium [cytosol] => 2 H+ [cytosol] + Sodium [extracellular space]. Sodium proton antiporter (H:NA is 2), encoded by k141_1095_38 or k141_1558_117. Rhea 29251, 29252; MetaNetX MNXR101915.
- ATP [cytosol] + H2O [cytosol] + Nickel [extracellular space] => ADP [cytosol] + H+ [cytosol] + Nickel [cytosol] + Phosphate [cytosol]. Nickel transport via ABC system (EC 3.6.3.24), encoded by k141_1657_116 or k141_1657_160. Rhea 15557, 15558; MetaNetX MNXR101959.
- H+ [periplasm] + Octadecanoate (n-C18:0) [periplasm] => H+ [cytosol] + Octadecanoate (n-C18:0) [cytosol]. Octadecanoate transport via proton symport, no gene assigned. MetaNetX MNXR102142.
- H+ [periplasm] + Octadecenoate (n-C18:1) [periplasm] => H+ [cytosol] + Octadecenoate (n-C18:1) [cytosol]. Octadecenoate transport via proton symport, no gene assigned. MetaNetX MNXR102143.
- H+ [extracellular space] + L-Phenylalanine [extracellular space] => H+ [cytosol] + L-Phenylalanine [cytosol]. L phenylalanine reversible transport via proton symport, encoded by k141_619_145. Rhea 28923, 28924; MetaNetX MNXR102635.
- Pimelate [extracellular space] => Pimelate [cytosol]. PIMEtr, no gene assigned. MetaNetX MNXR102846.
- ATP [cytosol] + H2O [cytosol] + Phosphate [extracellular space] => ADP [cytosol] + H+ [cytosol] + 2 Phosphate [cytosol]. Phosphate transport via ABC system (EC 3.6.3.27), encoded by k141_1701_69 or k141_1701_71 or k141_1701_72 or k141_1701_73 or (k141_1701_72 and k141_1701_73) or (k141_1701_69 and k141_1701_71 and k141_1701_72) or (k141_1701_69 and k141_1701_72 and k141_1701_73) or (k141_1701_71 and k141_1701_72 and k141_1701_73). Rhea 24440, 24441; MetaNetX MNXR102870.
- H2O [cytosol] + Sodium [cytosol] + Diphosphate [cytosol] => H+ [cytosol] + Sodium [extracellular space] + 2 Phosphate [cytosol]. Inorganic diphosphatase (sodium translocation), encoded by k141_1558_198. MetaNetX MNXR103072.
- Propanoyl phosphate [extracellular space] <=> Propanoyl phosphate [cytosol]. Propanoyl phosphate transport (transport mechanism unknown - evidence from biolog data), no gene assigned.
- ATP [cytosol] + H2O [cytosol] + Diphosphate [extracellular space] => ADP [cytosol] + H+ [cytosol] + Phosphate [cytosol] + Diphosphate [cytosol]. Diphosphate transport in via ABC system, encoded by k141_1701_69 and k141_1701_72 and k141_1701_73. MetaNetX MNXR103111.
- ATP [cytosol] + H2O [cytosol] + Proline-histidine-glutamine tripeptide [extracellular space] => ADP [cytosol] + H+ [cytosol] + Phosphate [cytosol] + Proline-histidine-glutamine tripeptide [cytosol]. Tripeptide Opp3 transport, encoded by k141_1657_160 and k141_1657_161 and k141_707_71 and k141_814_262.
- ATP [cytosol] + H2O [cytosol] + L-Proline [extracellular space] => ADP [cytosol] + H+ [cytosol] + Phosphate [cytosol] + L-Proline [cytosol]. L-proline transport via ABC system, encoded by k141_1017_2 or k141_107_1 or k141_1448_26 or k141_1558_278 or k141_1558_279 or k141_814_106. Rhea 29815, 29816; MetaNetX MNXR103210.
- ATP [cytosol] + H2O [cytosol] + Putrescine [extracellular space] => ADP [cytosol] + H+ [cytosol] + Phosphate [cytosol] + Putrescine [cytosol]. Putrescine transport via ABC system (EC 3.6.3.31), encoded by k141_126_18 or k141_1701_80 or k141_814_233 or k141_814_236 or k141_814_259. Rhea 29995, 29996; MetaNetX MNXR103338.
- Agmatine [periplasm] + Putrescine [cytosol] <=> Agmatine [cytosol] + Putrescine [periplasm]. Agmatine/putrescine antiporter (periplasm), no gene assigned. MetaNetX MNXR95553.
- Quinate [extracellular space] <=> Quinate [cytosol]. Quinate transport (transport mechanism unknown - evidence from biolog data), no gene assigned.
- H+ [extracellular space] + Raffinose [extracellular space] => H+ [cytosol] + Raffinose [cytosol]. Raffinose transport in via proton symport, no gene assigned. MetaNetX MNXR103416.
- H+ [extracellular space] + Riboflavin C17H20N4O6 [extracellular space] => H+ [cytosol] + Riboflavin C17H20N4O6 [cytosol]. Riboflavin transport in via proton symport, encoded by k141_381_59 and k141_814_106. MetaNetX MNXR104030.
- ATP [cytosol] + H2O [cytosol] + D-Ribose [extracellular space] => ADP [cytosol] + H+ [cytosol] + Phosphate [cytosol] + D-Ribose [cytosol]. D-ribose transport via ABC system (EC 3.6.3.17), encoded by k141_814_106. Rhea 29903, 29904; MetaNetX MNXR104034.
- L-Rhamnose [extracellular space] <=> L-Rhamnose [cytosol]. L-Rhamnose transport (transport mechanism unknown - evidence from biolog data), no gene assigned.
- ATP [cytosol] + H2O [cytosol] + L-Rhamnose [extracellular space] => ADP [cytosol] + H+ [cytosol] + Phosphate [cytosol] + L-Rhamnose [cytosol]. L-rhamnose transport (ATP-dependent), encoded by k141_1657_160 and k141_707_71 and k141_707_72 and k141_707_75. MetaNetX MNXR104040.
- ATP [cytosol] + H2O [cytosol] + Serine-glutamine-glycine tripeptide [extracellular space] => ADP [cytosol] + H+ [cytosol] + Phosphate [cytosol] + Serine-glutamine-glycine tripeptide [cytosol]. Tripeptide transport, encoded by k141_1558_125 or (k141_1657_160 and k141_1657_161 and k141_707_71 and k141_814_262).
- ATP [cytosol] + H2O [cytosol] + L-Serine [periplasm] => ADP [cytosol] + H+ [cytosol] + Phosphate [cytosol] + L-Serine [cytosol]. L-serine transport via ABC system (periplasm), encoded by k141_619_103. MetaNetX MNXR104351.
- ATP [cytosol] + H2O [cytosol] + Iron bound extracellular staphyloferrin B [extracellular space] => ADP [cytosol] + Fe2+ [cytosol] + H+ [cytosol] + Phosphate [cytosol] + Staphyloferrin B [cytosol]. Siderophore Mediated Iron Acquisition: Staphyloferrin A transport via ABC, encoded by k141_707_145.
- Staphyloferrin B [cytosol] => Staphyloferrin B [extracellular space]. STFRNBt, no gene assigned.
- ATP [cytosol] + H2O [cytosol] + Iron bound extracellular staphyloferrin A [extracellular space] => ADP [cytosol] + Fe2+ [cytosol] + H+ [cytosol] + Phosphate [cytosol] + Staphyloferrin A [cytosol]. Siderophore Mediated Iron Acquisition: Staphyloferrin B transport via ABC, encoded by k141_707_145 and k141_707_147.
- ATP [cytosol] + H2O [cytosol] + Staphyloferrin A [cytosol] => ADP [cytosol] + H+ [cytosol] + Phosphate [cytosol] + Staphyloferrin A [extracellular space]. Siderophore Mediated Iron Acquisition: Staphyloferrin A export, encoded by k141_707_145.
- H+ [extracellular space] + Sulfate [extracellular space] => H+ [cytosol] + Sulfate [cytosol]. Sulfate transport in via proton symport, encoded by k141_126_150 or k141_707_101. Rhea 28574, 28575; MetaNetX MNXR104466.
- ATP [cytosol] + H2O [cytosol] + Spermidine [extracellular space] => ADP [cytosol] + H+ [cytosol] + Phosphate [cytosol] + Spermidine [cytosol]. Spermidine transport via ABC system (EC 3.6.3.31), encoded by k141_126_18 or k141_814_236. Rhea 29999, 30000; MetaNetX MNXR104494.
- ATP [cytosol] + H2O [cytosol] + Sucrose [periplasm] => ADP [cytosol] + H+ [cytosol] + Phosphate [cytosol] + Sucrose [cytosol]. Sucrose ABC transporter (periplasm), encoded by k141_814_236. MetaNetX MNXR104639.
- Phosphoenolpyruvate [cytosol] + Sucrose [extracellular space] => Pyruvate [cytosol] + Sucrose 6-phosphate [cytosol]. Sucrose transport via PEP:Pyr PTS, encoded by k141_985_24. MetaNetX MNXR104643.
- ATP [cytosol] + H2O [cytosol] + Sulfate [extracellular space] => ADP [cytosol] + H+ [cytosol] + Phosphate [cytosol] + Sulfate [cytosol]. Sulfate transport via ABC system (EC 3.6.3.25), encoded by k141_126_18 or k141_1657_178. Rhea 10192, 10193; MetaNetX MNXR104655.
- Sulfur [extracellular space] <=> Sulfur [cytosol]. Sulfur diffusion, spontaneous (no gene). MetaNetX MNXR138845.
- L-tartrate [extracellular space] <=> L-tartrate [cytosol]. L-tartrate transport (transport mechanism unknown - evidence from biolog data), no gene assigned.
- ATP [cytosol] + H2O [cytosol] + Taurine [extracellular space] => ADP [cytosol] + H+ [cytosol] + Phosphate [cytosol] + Taurine [cytosol]. Taurine transport via ABC system (EC 3.6.3.36), encoded by k141_1701_80 or k141_814_187 or (k141_814_186 and k141_814_187). Rhea 14613, 14614; MetaNetX MNXR104732.
- ATP [cytosol] + H2O [cytosol] + Thiamin [extracellular space] => ADP [cytosol] + H+ [cytosol] + Phosphate [cytosol] + Thiamin [cytosol]. Thiamine transport via ABC system, encoded by k141_381_59. MetaNetX MNXR138862.
- Phosphoenolpyruvate [cytosol] + Trehalose [extracellular space] => Pyruvate [cytosol] + Alpha,alpha'-Trehalose 6-phosphate [cytosol]. Trehalose transport via PEP:Pyr PTS (EC 2.7.1.69), encoded by k141_985_24. MetaNetX MNXR104931.
- H+ [extracellular space] + L-Tryptophan [extracellular space] => H+ [cytosol] + L-Tryptophan [cytosol]. L tryptophan reversible transport via proton symport, encoded by k141_619_145. Rhea 28879, 28880; MetaNetX MNXR104950.
- ATP [cytosol] + H2O [cytosol] + Thiosulfate [extracellular space] => ADP [cytosol] + H+ [cytosol] + Phosphate [cytosol] + Thiosulfate [cytosol]. Thiosulfate transport via ABC system (EC 3.6.3.25), encoded by k141_126_18. Rhea 29871, 29872; MetaNetX MNXR104964.
- H+ [periplasm] + Tetradecanoate (n-C14:0) [periplasm] => H+ [cytosol] + Tetradecanoate (n-C14:0) [cytosol]. Tetradecanoate transport via proton symport, no gene assigned. MetaNetX MNXR104971.
- H+ [extracellular space] + L-Tyrosine [extracellular space] => H+ [cytosol] + L-Tyrosine [cytosol]. L tyrosine reversible transport via proton symport, encoded by k141_619_145. Rhea 28875, 28876; MetaNetX MNXR105003.
- ATP [cytosol] + H2O [cytosol] + L-Valine [extracellular space] => ADP [cytosol] + H+ [cytosol] + Phosphate [cytosol] + L-Valine [cytosol]. L-valine transport via ABC system, encoded by k141_1448_26 or k141_1558_278 or k141_1558_279 or k141_619_103 or k141_814_106. Rhea 29803, 29804; MetaNetX MNXR105187.
- ATP [cytosol] + H2O [cytosol] + D-Xylose [extracellular space] => ADP [cytosol] + H+ [cytosol] + Phosphate [cytosol] + D-Xylose [cytosol]. D-xylose transport via ABC system, encoded by k141_1657_160 and k141_707_71 and k141_707_72 and k141_707_75. Rhea 29899, 29900; MetaNetX MNXR105268.
- H+ [extracellular space] + D-Xylose [extracellular space] => H+ [cytosol] + D-Xylose [cytosol]. D-xylose transport in via proton symport, encoded by k141_814_176. Rhea 28959, 28960; MetaNetX MNXR105271.
- ATP [cytosol] + H2O [cytosol] + Zinc [extracellular space] => ADP [cytosol] + H+ [cytosol] + Phosphate [cytosol] + Zinc [cytosol]. Zinc transport via ABC system (EC 3.6.3.5), encoded by k141_1068_58 or k141_1114_34 or k141_1657_27 or k141_1657_28 or (k141_1114_34 and k141_1657_28) or (k141_137_1 and k141_1657_28) or (k141_1657_27 and k141_1657_28). Rhea 29795, 29796; MetaNetX MNXR105281.
- Folate [extracellular space] => Folate [cytosol]. Facilitated diffusion, encoded by k141_381_59 and k141_814_106. MetaNetX MNXR105408.
- R Acetoin [extracellular space] + ATP [cytosol] + H2O [cytosol] => R Acetoin [cytosol] + ADP [cytosol] + H+ [cytosol] + Phosphate [cytosol]. Acetoin transport via ABC system, encoded by k141_1657_116 or (k141_107_1 and k141_1657_116). MetaNetX MNXR95424.
- R Acetoin [cytosol] + ATP [cytosol] + H2O [cytosol] => R Acetoin [extracellular space] + ADP [cytosol] + H+ [cytosol] + Phosphate [cytosol]. Acetoin efflux  via ABC system, encoded by k141_107_1 and k141_1657_116. MetaNetX MNXR95425.
- Co2+ [cytosol] <=> Co2+ [extracellular space]. Cobalt (Co+2) transport via diffusion (extracellular to cytoplasm), encoded by k141_581_1 or k141_619_138. Rhea 28578, 28579; MetaNetX MNXR96821.
- ATP [cytosol] + Co2+ [extracellular space] + H2O [cytosol] => ADP [cytosol] + Co2+ [cytosol] + H+ [cytosol] + Phosphate [cytosol]. Cobalt transport via ABC system, encoded by k141_137_1 or k141_381_59 or (k141_126_18 and k141_381_59). Rhea 32779, 32780; MetaNetX MNXR96862.
- ATP [cytosol] + Copper [extracellular space] + H2O [cytosol] => ADP [cytosol] + Copper [cytosol] + H+ [cytosol] + Phosphate [cytosol]. Copper transport via ABC system (EC 3.6.3.4), encoded by k141_126_106. Rhea 10376, 10377; MetaNetX MNXR96952.
- ATP [cytosol] + Copper [cytosol] + H2O [cytosol] => ADP [cytosol] + Copper [extracellular space] + H+ [cytosol] + Phosphate [cytosol]. Copper export via ATPase (EC 3.6.3.4), encoded by k141_126_106. Rhea 10376, 10377; MetaNetX MNXR96950.
- ATP [cytosol] + H2O [cytosol] + D-Methionine [extracellular space] => ADP [cytosol] + H+ [cytosol] + D-Methionine [cytosol] + Phosphate [cytosol]. D-methionine transport via ABC system, encoded by k141_1657_116 or k141_1657_178 or (k141_1558_278 and k141_1657_178). Rhea 29767, 29768; MetaNetX MNXR101472.
- H+ [extracellular space] + D-Methionine [cytosol] => H+ [cytosol] + D-Methionine [extracellular space]. Methionine antiporter, encoded by k141_1095_38.
- ATP [cytosol] + H2O [cytosol] + Molybdate [extracellular space] => ADP [cytosol] + H+ [cytosol] + Molybdate [cytosol] + Phosphate [cytosol]. Molybdate transport via ABC system (EC 3.6.3.29), encoded by k141_381_59 or k141_619_57. Rhea 22020, 22021; MetaNetX MNXR101689.
- ATP [cytosol] + H2O [cytosol] + Molybdate [cytosol] => ADP [cytosol] + H+ [cytosol] + Molybdate [extracellular space] + Phosphate [cytosol]. T06232b (EC 3.6.3.29), encoded by k141_381_59.

Genes: k141_985_24, k141_1657_116, k141_107_1, k141_1448_26, k141_1558_278, k141_1558_279, k141_619_103, k141_814_106, k141_814_176, k141_381_59, k141_1485_39, k141_1068_54, k141_1068_58, k141_707_61, k141_1558_38, k141_1701_81, k141_581_1, k141_619_138, k141_137_1, k141_126_18, k141_707_260, k141_814_227, k141_126_106, k141_1657_5, k141_1558_125, k141_1657_160, k141_1657_161, k141_1657_162, k141_814_262, k141_1068_51, k141_707_144, k141_707_145, k141_707_146, k141_707_147, k141_1068_52, k141_1657_27, k141_1701_40, k141_381_38, k141_1017_2, k141_707_259, k141_707_71, k141_505_1, k141_814_192, k141_381_27, k141_1657_178, k141_707_75, k141_1485_42, k141_767_2, k141_381_8, k141_381_9, k141_381_10, k141_619_259, k141_619_260, k141_1485_56, k141_814_187, k141_1095_38, k141_381_65, k141_921_2, k141_1114_28, k141_1657_28, k141_619_57, k141_619_236, k141_619_139, k141_1558_117, k141_619_145, k141_1701_69, k141_1701_71, k141_1701_72, k141_1701_73, k141_1558_198, k141_1701_80, k141_814_233, k141_814_236, k141_814_259, k141_707_72, k141_126_150, k141_707_101, k141_814_186, k141_1114_34

Subsystem: Transport